GCM_P1_P5 (itsamit/GCM): genome-scale metabolic model of an organism or community that the file does not name
File GCM_P1_P5.xml in the GitHub repository itsamit/GCM.

The model has 2544 reactions, 2625 metabolites and 1365 genes. Metabolites by compartment: c0bsp 1325, c0ml 1086, extracellular space 211, cytosol 3.
The model file names no subsystems; reactions are grouped by the subsystem or pathway that their identifiers have in BiGG, VMH, KEGG or MetaCyc, so a group may be only a fragment of its pathway.

Subsystems (reactions, genes):
- Reactions with no subsystem: 748, 508
- Transport: 156, 147
- Purine metabolism: 123, 102
- Exchange and demand reactions: 107, 0
- Pyrimidine metabolism: 92, 82
- Glycine, serine and threonine metabolism: 53, 82
- Porphyrin and chlorophyll metabolism: 49, 25
- Arginine and proline metabolism: 47, 44
- Valine, leucine and isoleucine degradation: 41, 38
- Cysteine and methionine metabolism: 41, 46
- Glycolysis / Gluconeogenesis: 39, 63
- Phenylalanine, tyrosine and tryptophan biosynthesis: 39, 37
- Fatty acid biosynthesis: 38, 25
- Fatty acid elongation: 36, 15
- Alanine, aspartate and glutamate metabolism: 36, 50
- Histidine metabolism: 33, 41
- Terpenoid backbone biosynthesis: 30, 23
- Amino sugar and nucleotide sugar metabolism: 30, 39
- Nicotinate and nicotinamide metabolism: 29, 37
- Folate biosynthesis: 28, 20
- Pantothenate and CoA biosynthesis: 26, 22
- Ubiquinone and other terpenoid-quinone biosynthesis: 26, 19
- Citrate cycle (TCA cycle): 22, 25
- Propanoate metabolism: 22, 23
- One carbon pool by folate: 21, 14
- Lysine biosynthesis: 19, 10
- Lipopolysaccharide biosynthesis: 19, 2
- Riboflavin metabolism: 18, 10
- Pentose phosphate pathway: 18, 20
- Glyoxylate and dicarboxylate metabolism: 17, 19
- beta-Alanine metabolism: 16, 27
- Glycerophospholipid metabolism: 15, 17
- Thiamine metabolism: 15, 15
- Valine, leucine and isoleucine biosynthesis: 15, 14
- Naphthalene degradation: 15, 9
- Peptidoglycan biosynthesis: 14, 12
- Pyruvate metabolism: 14, 16
- Phenylalanine metabolism: 13, 15
- Vitamin B6 metabolism: 13, 12
- Fatty Acid Degradation: 13, 25
- Streptomycin biosynthesis: 12, 12
- Anthocyanin biosynthesis: 12, 2
- Lysine degradation: 11, 12
- Starch and sucrose metabolism: 10, 10
- Primary bile acid biosynthesis: 10, 22
- Pentose and glucuronate interconversions: 9, 15
- Galactose metabolism: 9, 11
- Fructose and mannose metabolism: 9, 10
- Inositol phosphate metabolism: 9, 9
- Tyrosine metabolism: 9, 13
- Taurine and hypotaurine metabolism: 8, 9
- Phenylpropanoid biosynthesis: 8, 2
- Glycerolipid metabolism: 8, 15
- Geraniol degradation: 8, 5
- D-Glutamine and D-glutamate metabolism: 8, 7
- Tryptophan metabolism: 8, 6
- Glutathione metabolism: 8, 18
- Methane metabolism: 7, 10
- Isoquinoline alkaloid biosynthesis: 7, 3
- Polycyclic aromatic hydrocarbon degradation: 7, 5
- Benzoate degradation: 6, 7
- alpha-Linolenic acid metabolism: 6, 3
- Drug metabolism - cytochrome P450: 6, 6
- Limonene and pinene degradation: 5, 3
- Ascorbate and aldarate metabolism: 5, 4
- Atrazine degradation: 5, 5
- D-Alanine metabolism: 5, 5
- Chloroalkane and chloroalkene degradation: 5, 7
- Butanoate metabolism: 5, 15
- Synthesis and degradation of ketone bodies: 5, 7
- Retinol metabolism: 5, 7
- Carotenoid biosynthesis: 5, 4
- Nitrogen metabolism: 4, 5
- Steroid biosynthesis: 4, 2
- Carbon fixation in photosynthetic organisms: 4, 6
- Ether lipid metabolism: 4, 2
- superpathway of chorismate metabolism: 4, 4
- adenosylcobalamin biosynthesis II (aerobic): 4, 2
- aerobic respiration I (cytochrome c): 4, 13
- Xylene degradation: 4, 2
- Toluene degradation: 4, 3
- Zeatin biosynthesis: 4, 2
- long-chain fatty acid activation: 4, 12
- Drug metabolism - other enzymes: 4, 4
- Carbon fixation pathways in prokaryotes: 3, 8
- Cyanoamino acid metabolism: 3, 4
- Aminobenzoate degradation: 3, 3
- sophoraflavanone G biosynthesis: 3, 3
- Sulfur metabolism: 3, 3
- Biosynthesis of siderophore group nonribosomal peptides: 2, 2
- superpathway of purines degradation in plants: 2, 2
- glycerol-3-phosphate to cytochrome bo oxidase electron transfer: 2, 1
- (aminomethyl)phosphonate degradation: 2, 2
- Phosphonate and phosphinate metabolism: 2, 3
- pyruvate fermentation to opines: 2, 2
- fructan biosynthesis: 2, 6
- glycerol degradation I: 2, 2
- citrate lyase activation: 2, 2
- Clavulanic acid biosynthesis: 2, 4
- acetyl-CoA fermentation to butanoate II: 2, 5
- Arachidonic acid metabolism: 2, 1
- Lipoic acid metabolism: 2, 4
- Indole alkaloid biosynthesis: 2, 2
- TCA cycle VII (acetate-producers): 2, 4
- superpathway of phospholipid biosynthesis II (plants): 2, 2
- ATP biosynthesis: 2, 21
- Biotin metabolism: 2, 2
- Metabolism of xenobiotics by cytochrome P450: 2, 6
- L-lysine biosynthesis V: 2, 2
- Sesquiterpenoid and triterpenoid biosynthesis: 2, 2
- superpathway of cytosolic glycolysis (plants), pyruvate dehydrogenase and TCA cycle: 2, 4
- Styrene degradation: 2, 2
- sedoheptulose bisphosphate bypass: 2, 3
- L-cysteine degradation III: 2, 2
- 2'-deoxymugineic acid phytosiderophore biosynthesis: 2, 4
- superpathway of branched chain amino acid biosynthesis: 2, 0
- L-lysine biosynthesis I: 2, 0
- C5-Branched dibasic acid metabolism: 2, 1
- D-Arginine and D-ornithine metabolism: 2, 1
- Lipid A-core biosynthesis (E. coli K-12): 2, 0
- homospermidine biosynthesis: 1, 1
- Ethylbenzene degradation: 1, 1
- Tropane, piperidine and pyridine alkaloid biosynthesis: 1, 1
- 2-O-alpha-mannosyl-D-glycerate degradation: 1, 1
- poly(ribitol phosphate) wall teichoic acid biosynthesis I (B. subtilis): 1, 1
- Sphingolipid metabolism: 1, 1
- DDT degradation: 1, 1
- 2-deoxy-D-glucose 6-phosphate degradation: 1, 1
- superoxide radicals degradation: 1, 2
- rubber biosynthesis: 1, 1
- Dioxin degradation: 1, 1
- Caprolactam degradation: 1, 1
- superpathway of methylglyoxal degradation: 1, 1
- acetoin degradation: 1, 1
- ophiobolin F biosynthesis: 1, 4
- enterobacterial common antigen biosynthesis: 1, 1
- Glycosphingolipid biosynthesis - ganglio series: 1, 1
- pyruvate fermentation to hexanol (engineered): 1, 2
- Polyketide sugar unit biosynthesis: 1, 2
- Monoterpenoid biosynthesis: 1, 1
- trehalose biosynthesis I: 1, 0
- kievitone detoxification: 1, 1
- Flavonoid biosynthesis: 1, 1
- 1,3-propanediol biosynthesis (engineered): 1, 1
- succinoglycan biosynthesis: 1, 1
- Chlorocyclohexane and chlorobenzene degradation: 1, 1
- heterolactic fermentation: 1, 1
- 4-hydroxyphenylacetate degradation: 1, 1
- Biosynthesis of ansamycins: 1, 1
- L-valine degradation I: 1, 1
- pentose phosphate pathway (oxidative branch) I: 1, 2
- superpathway of pentose and pentitol degradation: 1, 1
- superpathway of (Kdo)2-lipid A biosynthesis: 1, 0

Biomass reaction GramPositiveBiomass auto biomass: 0.00793966 K+ + 0.00793966 FAD + 0.186842 L-Threonine + 0.00793966 5-Methyltetrahydrofolate + 0.00180606 Stearoyllipoteichoic acid (n=24), linked, glucose substituted + 0.00180606 Anteisoheptadecanoyllipoteichoic acid (n=24), linked, unsubstituted + 0.00180606 Anteisoheptadecanoyllipoteichoic acid (n=24), linked, glucose substituted + 0.0134367 TTP + 0.00180606 tcam + 0.0544956 L-Tryptophan + DNA + 0.00793966 Riboflavin + 0.00793966 Cl- + 0.11104 L-Tyrosine + Protein + 0.0819482 L-Histidine + 0.00793966 Sulfate + 0.409331 Glycine + 0.00793966 Menaquinone + 0.161028 L-Proline + 0.00858713 Phosphatidylglycerol + 0.056954 L-Cysteine + 0.00793966 Co2+ + 0.176189 L-Phenylalanine + 0.0134367 dGTP + 0.00793966 Heme + 0.00793966 TPP + 0.0134367 dATP + 0.00793966 Pyridoxal + 0.00180606 Peptidoglycan polymer (n subunits) + 0.0261242 CTP + 0.0134367 dCTP + 0.00793966 Fe2+ + RNA + 0.00793966 Tetrahydrofolate + 0.270429 L-Isoleucine + 0.307716 L-Valine + 0.0282247 UTP + 0.00793966 Mg + 0.00180606 glycerol teichoic acid (n=45), linked, glucose substituted + 0.00858713 Diisoheptadecanoylphosphatidylethanolamine + 0.00793966 Mn2+ + 0.00858713 Dianteisoheptadecanoylphosphatidylethanolamine + 0.00793966 CoA + 0.00858713 Anteisoheptadecanoylcardiolipin (B. + 0.267561 L-Alanine + 0.00180606 Stearoyllipoteichoic acid (n=24), linked, unsubstituted + 0.00793966 NADP + 0.00793966 NAD + 0.0424026 GTP + 0.216753 L-Serine + 0.00180606 glycerol teichoic acid (n=45), linked, unsubstituted + 0.00793966 Spermidine + 0.00858713 Diisoheptadecanoylphosphatidylglycerol + 0.148326 L-Asparagine + 0.00793966 Calomide + 0.00180606 Isoheptadecanoyllipoteichoic acid (n=24), linked, glucose substituted + 0.00793966 GSH + 0.00793966 Siroheme + 0.00793966 Ubiquinone-8 + 0.00793966 Cu2+ + 0.00858713 Dianteisoheptadecanoylphosphatidylglycerol + 0.00858713 Isoheptadecanoylcardiolipin (B. + 0.00793966 ACP + 0.00180606 Isoheptadecanoyllipoteichoic acid (n=24), linked, N-acetyl-D-glucosamine + 0.00793966 Ca2+ + 0.261005 L-Glutamate + 0.00793966 Zn2+ + 0.00793966 S-Adenosyl-L-methionine + 0.00858713 phosphatidylethanolamine + 0.113498 L-Methionine + 0.00180606 Isoheptadecanoyllipoteichoic acid (n=24), linked, D-alanine substituted + 0.148326 L-Aspartate + 0.00180606 Stearoyllipoteichoic acid (n=24), linked, N-acetyl-D-glucosamine + 0.193398 L-Arginine + 41.257 H+ + 0.00793966 10-Formyltetrahydrofolate + 0.00793966 Putrescine + 0.00180606 Anteisoheptadecanoyllipoteichoic acid (n=24), linked, D-alanine substituted + 0.323695 L-Lysine + 0.00180606 Isoheptadecanoyllipoteichoic acid (n=24), linked, unsubstituted + 0.00180606 Bactoprenyl + 0.00793966 2-Demethylmenaquinone + 0.00858713 Stearoylcardiolipin (B. + 0.261005 L-Glutamine + 0.00180606 Stearoyllipoteichoic acid (n=24), linked, D-alanine substituted + 0.00180606 glycerol teichoic acid (n=45), linked, D-ala substituted + 41.2914 ATP + 0.00180606 Anteisoheptadecanoyllipoteichoic acid (n=24), linked, N-acetyl-D-glucosamine + 0.00793966 fe3 + 0.34746 L-Leucine => Biomass + 0.00722423 Peptidoglycan polymer (n-1 subunits) + 41.2491 Phosphate + 41.257 ADP + 0.00793966 Cobinamide + 0.00793966 apo-ACP + 0.184893 PPi + 0.00793966 Dimethylbenzimidazole + 45.354 H2O

Biomass reaction GramNegativeBiomass auto biomass: 0.246697 L-Arginine + 0.0160207 dGTP + 0.00309647 Mg + 0.219088 L-Glutamine + 0.00309647 Zn2+ + 0.00309647 Riboflavin + 0.427934 L-Alanine + 0.00309647 Spermidine + 0.00309647 Putrescine + 0.010648 phosphatidylethanolamine + 0.00309647 NAD + 0.00309647 Ca2+ + 0.00309647 K+ + 0.00309647 Menaquinone + 0.179456 L-Serine + 0.50987 Glycine + 0.0792636 L-Histidine + 0.010648 Dianteisoheptadecanoylphosphatidylglycerol + 40.1102 ATP + 0.0160207 dCTP + 0.00309647 5-Methyltetrahydrofolate + 0.0160207 TTP + 0.00309647 TPP + 0.00309647 FAD + 0.00309647 Heme + 0.00309647 Calomide + 0.0472019 L-Tryptophan + 0.154519 L-Phenylalanine + 0.0250106 Bactoprenyl + 0.00309647 10-Formyltetrahydrofolate + 0.010648 Diisoheptadecanoylphosphatidylglycerol + 0.200831 L-Asparagine + 0.00309647 fe3 + 0.241799 L-Isoleucine + 0.00309647 Cl- + 0.00309647 2-Demethylmenaquinone + 0.127801 L-Methionine + 0.00309647 Tetrahydrofolate + RNA + 0.010648 Isoheptadecanoylcardiolipin (B. + 0.0908319 UTP + 0.0160207 dATP + 0.211073 L-Threonine + 35.5403 H2O + 0.00309647 Siroheme + 0.00309647 NADP + DNA + 0.285438 L-Lysine + 0.00309647 ACP + 0.200831 L-Aspartate + 0.010648 Phosphatidylglycerol + 0.010648 Diisoheptadecanoylphosphatidylethanolamine + 0.00309647 Co2+ + 0.00309647 Cu2+ + 0.0841036 CTP + 0.375389 L-Leucine + 0.352233 L-Valine + 0.00309647 Pyridoxal + 0.0761465 L-Cysteine + 0.00309647 GSH + 0.010648 Dianteisoheptadecanoylphosphatidylethanolamine + 0.00309647 Mn2+ + 0.00309647 Sulfate + 0.00309647 Ubiquinone-8 + 0.00309647 Fe2+ + 0.00309647 S-Adenosyl-L-methionine + 0.00309647 CoA + 0.0250106 core oligosaccharide lipid A + 0.0250106 Peptidoglycan polymer (n subunits) + 0.184355 L-Proline + 0.010648 Anteisoheptadecanoylcardiolipin (B. + 0.135407 GTP + 0.010648 Stearoylcardiolipin (B. + 0.219088 L-Glutamate + Protein + 0.120677 L-Tyrosine => Biomass + 0.484601 PPi + 39.9969 Phosphate + 0.0250106 Peptidoglycan polymer (n-1 subunits) + 0.00309647 Dimethylbenzimidazole + 40 ADP + 40 H+ + 0.00309647 apo-ACP + 0.00309647 Cobinamide